One subsystem of Path2Models BMID000000142806, a genome-scale metabolic model of Sinorhizobium meliloti 2011: 3 reactions and 2 genes.
The model assigns no subsystems; reactions are grouped by the KEGG pathway of their KEGG reaction, so a group may be only a fragment of its pathway. Arrows are two-way because the pipeline did not curate directions.

1. ATP:D-glucose 6-phosphotransferase, EC 2.7.1.1, 2.7.1.2
   H(+) + beta-D-glucose 6-phosphate(2-) + ADP <-> ATP + D-glucopyranose  (intracellular)
   Genes: SM2011_c02835

2. FMNH2:NADP+ oxidoreductase, EC 1.5.1.-, 1.5.1.29, 1.5.1.38, 1.5.1.39
   2 H(+) + flavin mononucleotide + NADPH <-> FMNH2 + NADP(+)  (intracellular)
   Genes: SM2011_b20573

3. FMNH2:NAD+ oxidoreductase, EC 1.5.1.-, 1.5.1.29, 1.5.1.39, 1.5.1.41, 1.5.1.42
   2 H(+) + NADH(2-) + flavin mononucleotide <-> FMNH2 + NAD(+)  (intracellular)
   Genes: SM2011_b20573

Genes: SM2011_c02835, SM2011_b20573

Subsystem: Butirosin and neomycin biosynthesis